Transport in an organism or community that the file does not name (part 3 of 3)
Subsystem of allWorkspace (diCenzo-GC/Tn-Core), a genome-scale metabolic model of an organism or community that the file does not name. It holds 228 reactions and 437 genes.
The model file names no subsystems; reactions are grouped by the subsystem or pathway that their identifiers have in BiGG, VMH, KEGG or MetaCyc, so a group may be only a fragment of its pathway.

130. L-cysteine ABC transport
   ATP [cytosol] + H2O [cytosol] + L-Cysteine [extracellular space] => H+ [cytosol] + ADP [cytosol] + Phosphate [cytosol] + L-Cysteine [cytosol]
   Genes: smc02118 and smc02119 and smc02120 and smc02121
   Note: PROTEIN_ASSOCIATION:(aapJ and aapQ and aapM and aapP)

131. L-serine ABC transport, EC 3.6.3.21
   ATP [cytosol] + H2O [cytosol] + L-Serine [extracellular space] => H+ [cytosol] + ADP [cytosol] + Phosphate [cytosol] + L-Serine [cytosol]
   Genes: smc02118 and smc02119 and smc02120 and smc02121
   Note: PROTEIN_ASSOCIATION:(aapJ and aapQ and aapM and aapP)

132. L-glutamine ABC transport, EC 3.6.3.21, 7.4.2.1
   ATP [cytosol] + H2O [cytosol] + L-Glutamine [extracellular space] => H+ [cytosol] + ADP [cytosol] + Phosphate [cytosol] + L-Glutamine [cytosol]
   Genes: smc02118 and smc02119 and smc02120 and smc02121
   Note: PROTEIN_ASSOCIATION:(aapJ and aapQ and aapM and aapP)

133. L-alanine ABC transport, EC 3.6.3.22
   ATP [cytosol] + H2O [cytosol] + L-Alanine [extracellular space] => H+ [cytosol] + ADP [cytosol] + L-Alanine [cytosol] + Phosphate [cytosol]
   Genes: smc02118 and smc02119 and smc02120 and smc02121
   Note: PROTEIN_ASSOCIATION:(aapJ and aapQ and aapM and aapP)

134. Pyruvate ABC transport
   ATP [cytosol] + H2O [cytosol] + Pyruvate [extracellular space] => H+ [cytosol] + ADP [cytosol] + Phosphate [cytosol] + Pyruvate [cytosol]
   Genes: (smb21351 and smb21352 and smb21353) or (smc02772 and smc02773 and smc02774)
   Note: PROTEIN_ASSOCIATION:((dctM and dctQ and dctP) or (smc02772 and smc02773 and smc02774))

135. D-mannose transport via PEP:Pyr PTS (periplasm)
   Phosphoenolpyruvate [cytosol] + D-Mannose [extracellular space] <=> Pyruvate [cytosol] + D-mannose-6-phosphate [cytosol]
   Genes: smc02753
   Note: PROTEIN_ASSOCIATION:smc02753;PROTEIN_CLASS:2.7.1.69

136. trans-4-hydroxy-L-proline ABC transport
   ATP [cytosol] + H2O [cytosol] + trans-4-Hydroxy-L-proline [extracellular space] => H+ [cytosol] + ADP [cytosol] + Phosphate [cytosol] + trans-4-Hydroxy-L-proline [cytosol]
   Genes: smb20263 and smb20264 and smb20265 and smb20266
   Note: PROTEIN_ASSOCIATION:(smb20263 and smb20264 and smb20265 and smb20266)

137. cis-4-hydroxy-D-proline ABC transport
   ATP [cytosol] + H2O [cytosol] + cis-4-Hydroxy-D-proline [extracellular space] => H+ [cytosol] + ADP [cytosol] + Phosphate [cytosol] + cis-4-Hydroxy-D-proline [cytosol]
   Genes: smb20263 and smb20264 and smb20265 and smb20266
   Note: PROTEIN_ASSOCIATION:(smb20263 and smb20264 and smb20265 and smb20266)

138. D-fructose ABC transport
   ATP [cytosol] + H2O [cytosol] + D-Fructose [extracellular space] => H+ [cytosol] + ADP [cytosol] + Phosphate [cytosol] + D-Fructose [cytosol]
   Genes: smc02171 and smc02170 and smc02169
   Note: PROTEIN_ASSOCIATION:(smc02171 and smc02170 and smc02169)

139. Glycerol ABC transport
   ATP [cytosol] + H2O [cytosol] + Glycerol [extracellular space] => H+ [cytosol] + ADP [cytosol] + Phosphate [cytosol] + Glycerol [cytosol]
   Genes: smc02514 and smc02515 and smc02516 and smc02517 and smc02518 and smc02519
   Note: PROTEIN_ASSOCIATION:(smc02514 and smc02515 and smc02516 and smc02517 and smc02518 and smc02519)

140. L-malate transport via proton symport (2 H) (periplasm)
   2 H+ [extracellular space] + L-Malate [extracellular space] <=> 2 H+ [cytosol] + L-Malate [cytosol]
   Genes: smb20611
   Note: PROTEIN_ASSOCIATION:dctA;PROTEIN_CLASS:2.A.56

141. D-malate transport via proton symport (2 H) (periplasm)
   2 H+ [extracellular space] + D-Malate [extracellular space] <=> 2 H+ [cytosol] + D-Malate [cytosol]
   Genes: smb20611
   Note: PROTEIN_ASSOCIATION:dctA;PROTEIN_CLASS:2.A.56

142. D-mannitol ABC transport
   ATP [cytosol] + H2O [cytosol] + D-Mannitol [extracellular space] => H+ [cytosol] + ADP [cytosol] + Phosphate [cytosol] + D-Mannitol [cytosol]
   Genes: smc02514 and smc02515 and smc02516 and smc02517 and smc02518 and smc02519
   Note: PROTEIN_ASSOCIATION:(smc02514 and smc02515 and smc02516 and smc02517 and smc02518 and smc02519)

143. D-sorbitol ABC transport
   ATP [cytosol] + H2O [cytosol] + Sorbitol [extracellular space] => H+ [cytosol] + ADP [cytosol] + Phosphate [cytosol] + Sorbitol [cytosol]
   Genes: smc01624 and smc01625 and smc01626 and smc01627 and smc01628
   Note: PROTEIN_ASSOCIATION:(smc01624 and smc01625 and smc01626 and smc01627 and smc01628)

144. L-fucose ABC transport
   ATP [cytosol] + H2O [cytosol] + L-Fucose [extracellular space] => H+ [cytosol] + ADP [cytosol] + Phosphate [cytosol] + L-Fucose [cytosol]
   Genes: (smc02774 and smc02773 and smc02772) or (smb21103 and smb21104 and smb21105 and smb21106) or (smb20442 and smb20443 and smb20444) or (sma0197 and sma0198 and sma0199 and sma0203)
   Note: PROTEIN_ASSOCIATION:((smc02774 and smc02773 and smc02772) or (smb21103 and smb21104 and smb21105 and smb21106) or (smb20442 and smb20443 and smb20444) or (sma0197 and sma0198 and sma0199 and sma0203))

145. D-trehalose ABC transport, EC 3.6.3.18
   ATP [cytosol] + H2O [cytosol] + TRHL [extracellular space] => H+ [cytosol] + ADP [cytosol] + Phosphate [cytosol] + TRHL [cytosol]
   Genes: (smb20325 and smb20326 and smb20327 and smb20328) or (smc03061 and smc03062 and smc03063 and smc03065)
   Note: PROTEIN_ASSOCIATION:((thuE and thuF and thuG and thuK) or (aglE and aglF and aglG and aglK))

146. Palatinose ABC transport
   ATP [cytosol] + H2O [cytosol] + Palatinose [extracellular space] => H+ [cytosol] + ADP [cytosol] + Phosphate [cytosol] + Palatinose [cytosol]
   Genes: smb20325 and smb20326 and smb20327 and smb20328
   Note: PROTEIN_ASSOCIATION:(thuE and thuF and thuG and thuK)

147. Maltotriose ABC transport, EC 3.6.3.18
   ATP [cytosol] + H2O [cytosol] + Amylotriose [extracellular space] => H+ [cytosol] + ADP [cytosol] + Phosphate [cytosol] + Amylotriose [cytosol]
   Genes: smb20325 and smb20326 and smb20327 and smb20328
   Note: PROTEIN_ASSOCIATION:(thuE and thuF and thuG and thuK)

148. D-melibiose ABC transport
   ATP [cytosol] + H2O [cytosol] + Melibiose [extracellular space] => H+ [cytosol] + ADP [cytosol] + Phosphate [cytosol] + Melibiose [cytosol]
   Genes: smb21644 and smb21645 and smb21646 and smb21647
   Note: PROTEIN_ASSOCIATION:(smb21644 and smb21645 and smb21646 and smb21647)

149. Sucrose ABC transport
   ATP [cytosol] + H2O [cytosol] + Sucrose [extracellular space] => H+ [cytosol] + ADP [cytosol] + Phosphate [cytosol] + Sucrose [cytosol]
   Genes: (smb20325 and smb20326 and smb20327 and smb20328) or (smc03061 and smc03062 and smc03063 and smc03065)
   Note: PROTEIN_ASSOCIATION:((thuE and thuF and thuG and thuK) or (aglE and aglF and aglG and aglK))

150. L-leucine ABC transport, EC 3.6.3.22
   ATP [cytosol] + H2O [cytosol] + L-Leucine [extracellular space] => H+ [cytosol] + ADP [cytosol] + Phosphate [cytosol] + L-Leucine [cytosol]
   Genes: smc02829 and smc02830 and smc02831 and smc02832
   Note: PROTEIN_ASSOCIATION:(smc02829 and smc02830 and smc02831 and smc02832)

151. D-galactose ABC transport
   ATP [cytosol] + H2O [cytosol] + Galactose [extracellular space] => H+ [cytosol] + ADP [cytosol] + Phosphate [cytosol] + Galactose [cytosol]
   Genes: (smb20893 and smb20894 and smb20895) or unknown gene
   Note: PROTEIN_ASSOCIATION:((gguB and gguA and chvE) or Unknown)

152. M-inositol ABC transport
   ATP [cytosol] + H2O [cytosol] + L-Inositol [extracellular space] => H+ [cytosol] + ADP [cytosol] + Phosphate [cytosol] + L-Inositol [cytosol]
   Genes: smb20712 and smb20713 and smb20714
   Note: PROTEIN_ASSOCIATION:(mocB and smb20713 and smb20714)

153. L-asparagine ABC transport, EC 3.6.3.21
   ATP [cytosol] + H2O [cytosol] + L-Asparagine [extracellular space] => H+ [cytosol] + ADP [cytosol] + Phosphate [cytosol] + L-Asparagine [cytosol]
   Genes: sma0104 and sma0105 and sma0106 and sma0108 and sma0110
   Note: PROTEIN_ASSOCIATION:(sma0104 and sma0105 and sma0106 and sma0108 and sma0110)

154. D-cellobiose ABC transport
   ATP [cytosol] + H2O [cytosol] + CELB [extracellular space] => H+ [cytosol] + ADP [cytosol] + Phosphate [cytosol] + CELB [cytosol]
   Genes: smc04256 and smc04257 and smc04258 and smc04259
   Note: PROTEIN_ASSOCIATION:(smc04256 and smc04257 and smc04258 and smc04259)

155. D-arabinose ABC transport
   ATP [cytosol] + H2O [cytosol] + D-Arabinose [extracellular space] => H+ [cytosol] + ADP [cytosol] + Phosphate [cytosol] + D-Arabinose [cytosol]
   Genes: sma0197 and sma0198 and sma0199 and sma0203
   Note: PROTEIN_ASSOCIATION:(sma0197 and sma0198 and sma0199 and sma0203)

156. L-arabinose ABC transport
   ATP [cytosol] + H2O [cytosol] + L-Arabinose [extracellular space] => H+ [cytosol] + ADP [cytosol] + Phosphate [cytosol] + L-Arabinose [cytosol]
   Genes: smb20893 and smb20894 and smb20895
   Note: PROTEIN_ASSOCIATION:(gguB and gguA and chvE)

157. Uridine ABC transport
   ATP [cytosol] + H2O [cytosol] + Uridine [extracellular space] => H+ [cytosol] + ADP [cytosol] + Phosphate [cytosol] + Uridine [cytosol]
   Genes: smc01823 and smc01825 and smc01826 and smc01827
   Note: PROTEIN_ASSOCIATION:(smc01823 and smc01825 and smc01826 and smc01827)

158. D-glucosamine ABC transport
   ATP [cytosol] + H2O [cytosol] + GLUM [extracellular space] => H+ [cytosol] + ADP [cytosol] + Phosphate [cytosol] + GLUM [cytosol]
   Genes: (smb21135 and smb21136 and smb21137 and smb21138) or (smb21216 and smb21219 and smb21220 and smb21221) or unknown gene
   Note: PROTEIN_ASSOCIATION:((smb21135 and smb21136 and smb21137 and smb21138) or (smb21216 and smb21219 and smb21220 and smb21221) or Unknown)

159. D-raffinose ABC transport
   ATP [cytosol] + H2O [cytosol] + Melitose [extracellular space] => H+ [cytosol] + ADP [cytosol] + Phosphate [cytosol] + Melitose [cytosol]
   Genes: smb21644 and smb21645 and smb21646 and smb21647
   Note: PROTEIN_ASSOCIATION:(smb21644 and smb21645 and smb21646 and smb21647)

160. I-erythritol ABC transport
   ATP [cytosol] + H2O [cytosol] + Phycite [extracellular space] => H+ [cytosol] + ADP [cytosol] + Phosphate [cytosol] + Phycite [cytosol]
   Genes: smc01624 and smc01625 and smc01626 and smc01627 and smc01628
   Note: PROTEIN_ASSOCIATION:(smc01624 and smc01625 and smc01626 and smc01627 and smc01628)

161. D-tagatose ABC transport
   ATP [cytosol] + H2O [cytosol] + D-Tagatose [extracellular space] => H+ [cytosol] + ADP [cytosol] + Phosphate [cytosol] + D-Tagatose [cytosol]
   Genes: (sma2305 and sma2307 and sma2309 and sma2311) or (smb21421 and smb21422 and smb21423) or (smb21375 and smb21376 and smb21377)
   Note: PROTEIN_ASSOCIATION:((sma2305 and sma2307 and sma2309 and sma2311) or (smb21421 and smb21422 and smb21423) or (smb21375 and smb21376 and smb21377))

162. Trigonelline ABC transport
   ATP [cytosol] + H2O [cytosol] + Gynesine [extracellular space] => H+ [cytosol] + ADP [cytosol] + Phosphate [cytosol] + Gynesine [cytosol]
   Genes: sma0799 and sma0800 and sma0802 and sma0803
   Note: PROTEIN_ASSOCIATION:(sma0799 and sma0800 and sma0802 and sma0803)

163. Salicin ABC transport
   ATP [cytosol] + H2O [cytosol] + Salicin [extracellular space] => H+ [cytosol] + ADP [cytosol] + Phosphate [cytosol] + Salicin [cytosol]
   Genes: smc04256 and smc04257 and smc04258 and smc04259
   Note: PROTEIN_ASSOCIATION:(smc04256 and smc04257 and smc04258 and smc04259)

164. Dulcitol ABC transport
   ATP [cytosol] + H2O [cytosol] + Dulcose [extracellular space] => H+ [cytosol] + ADP [cytosol] + Phosphate [cytosol] + Dulcose [cytosol]
   Genes: (smc01496 and smc01497 and smc01498 and smc01499) or (smb21375 and smb21376 and smb21377)
   Note: PROTEIN_ASSOCIATION:((smoE and smoF and smoG and smoK) or (smb21375 and smb21376 and smb21377))

165. alpha-D-lactose ABC transport
   ATP [cytosol] + H2O [cytosol] + LACT [extracellular space] => H+ [cytosol] + ADP [cytosol] + Phosphate [cytosol] + LACT [cytosol]
   Genes: smb21652 and smb21653 and smb21654 and smb20002
   Note: PROTEIN_ASSOCIATION:(lacE and lacF and lacG and lacK1)

166. Lactulose ABC transport
   ATP [cytosol] + H2O [cytosol] + Lactulose [extracellular space] => H+ [cytosol] + ADP [cytosol] + Phosphate [cytosol] + Lactulose [cytosol]
   Genes: (smb20929 and smb20930 and smb20931) or (smb21652 and smb21653 and smb21654 and smb20002)
   Note: PROTEIN_ASSOCIATION:((smb20929 and smb20930 and smb20931) or (lacE and lacF and lacG and lacK1))

167. Methyl beta-D-galactopyranoside ABC transport
   ATP [cytosol] + H2O [cytosol] + Methyl beta-D-galactoside [extracellular space] => H+ [cytosol] + ADP [cytosol] + Phosphate [cytosol] + Methyl beta-D-galactoside [cytosol]
   Genes: (smb20929 and smb20930 and smb20931) or (smb21652 and smb21653 and smb21654 and smb20002)
   Note: PROTEIN_ASSOCIATION:((smb20929 and smb20930 and smb20931) or (lacE and lacF and lacG and lacK1))

168. Gentiobiose ABC transport
   ATP [cytosol] + H2O [cytosol] + Gentiobiose [extracellular space] => H+ [cytosol] + ADP [cytosol] + Phosphate [cytosol] + Gentiobiose [cytosol]
   Genes: smc04256 and smc04257 and smc04258 and smc04259
   Note: PROTEIN_ASSOCIATION:(smc04256 and smc04257 and smc04258 and smc04259)

169. Dextrin ABC transport
   ATP [cytosol] + H2O [cytosol] + Dextrin [extracellular space] => H+ [cytosol] + ADP [cytosol] + Phosphate [cytosol] + Dextrin [cytosol]
   Genes: smc04393 and smc04394 and smc04395 and smc04396
   Note: PROTEIN_ASSOCIATION:(smc04393 and smc04394 and smc04395 and smc04396)

170. Psicose ABC transport
   ATP [cytosol] + H2O [cytosol] + D-Psicose [extracellular space] => H+ [cytosol] + ADP [cytosol] + Phosphate [cytosol] + D-Psicose [cytosol]
   Genes: smb20484 and smb20485 and smb20486 and smb20487
   Note: PROTEIN_ASSOCIATION:(SupA and SupB and SupC and SupD)

171. Laminarin transport via diffusion
   Laminarin [extracellular space] => Laminarin [cytosol]
   Note: PROTEIN_ASSOCIATION:

172. b-Methyl-D-Glucoside transport via diffusion
   b-Methyl-D-Glucoside [extracellular space] => b-Methyl-D-Glucoside [cytosol]
   Note: PROTEIN_ASSOCIATION:

173. Pectin transport via diffusion
   Pectin [extracellular space] => Pectin [cytosol]
   Note: PROTEIN_ASSOCIATION:

174. D-arabitol transport via diffusion
   D-Lyxitol [extracellular space] => D-Lyxitol [cytosol]
   Note: PROTEIN_ASSOCIATION:

175. Stachyose transport via diffusion
   Stachyose [extracellular space] => Stachyose [cytosol]
   Note: PROTEIN_ASSOCIATION:

176. (R)-3-hydroxybutyric acid transport via diffusion
   (R)-3-Hydroxybutanoate [extracellular space] => (R)-3-Hydroxybutanoate [cytosol]
   Note: PROTEIN_ASSOCIATION:

177. N-Acetyl-D-mannosamine transport via diffusion
   N-Acetyl-D-mannosamine [extracellular space] => N-Acetyl-D-mannosamine [cytosol]
   Note: PROTEIN_ASSOCIATION:

178. Acetic Acid transport via diffusion
   Acetate [extracellular space] => Acetate [cytosol]
   Note: PROTEIN_ASSOCIATION:

179. Formic Acid transport via diffusion
   Formate [extracellular space] => Formate [cytosol]
   Note: PROTEIN_ASSOCIATION:

180. formate dehydrogenase (quinone-8: 2 protons), EC 1.2.2.1
   3 H+ [cytosol] + Formate [cytosol] + Ubiquinone-8 [cytosol] => CO2 [cytosol] + 2 H+ [extracellular space] + Ubiquinol-8 [cytosol]
   Genes: sma0002 and sma0005 and sma0007 and sma0009
   Note: PROTEIN_ASSOCIATION:(FdoG and FdoH and FdoI and FdhE);PROTEIN_CLASS:1.2.2.1

181. Acetoacetic Acid transport via diffusion
   Acetoacetate [extracellular space] => Acetoacetate [cytosol]
   Note: PROTEIN_ASSOCIATION:

182. Glycogen transport via diffusion
   Glycogen [extracellular space] => Glycogen [cytosol]
   Note: PROTEIN_ASSOCIATION:

183. L-Lactic Acid transport via diffusion
   L-Lactate [extracellular space] => L-Lactate [cytosol]
   Note: PROTEIN_ASSOCIATION:

184. Adenosine transport via diffusion
   Adenosine [extracellular space] => Adenosine [cytosol]
   Note: PROTEIN_ASSOCIATION:

185. gamma-Amino Butyric Acid transport via diffusion
   GABA [extracellular space] => GABA [cytosol]
   Note: PROTEIN_ASSOCIATION:

186. N-Acetyl-D-Glucosamine transport via diffusion
   N-Acetyl-D-glucosamine [extracellular space] => N-Acetyl-D-glucosamine [cytosol]
   Note: PROTEIN_ASSOCIATION:

187. 2-Aminoethanol transport via diffusion
   Aminoethanol [extracellular space] => Aminoethanol [cytosol]
   Note: PROTEIN_ASSOCIATION:

188. Xanthosine transport via diffusion
   Xanthosine [extracellular space] => Xanthosine [cytosol]
   Note: PROTEIN_ASSOCIATION:

189. Thymine transport via diffusion
   Thymine [extracellular space] => Thymine [cytosol]
   Note: PROTEIN_ASSOCIATION:

190. L-Pyroglutamic Acid transport via diffusion
   5-Oxoproline [extracellular space] => 5-Oxoproline [cytosol]
   Note: PROTEIN_ASSOCIATION:

191. Formamide transport via diffusion
   Formamide [extracellular space] => Formamide [cytosol]
   Note: PROTEIN_ASSOCIATION:

192. Cytidine transport via diffusion
   Cytidine [extracellular space] => Cytidine [cytosol]
   Note: PROTEIN_ASSOCIATION:

193. Guanosine transport via diffusion
   Guanosine [extracellular space] => Guanosine [cytosol]
   Note: PROTEIN_ASSOCIATION:

194. Adenine transport via diffusion
   Adenine [extracellular space] => Adenine [cytosol]
   Note: PROTEIN_ASSOCIATION:

195. D-glutamic acid transport via diffusion
   D-Glutamate [extracellular space] => D-Glutamate [cytosol]
   Note: PROTEIN_ASSOCIATION:

196. Methylamine transport via diffusion
   Methanamine [extracellular space] => Methanamine [cytosol]
   Note: PROTEIN_ASSOCIATION:

197. Guanine transport via diffusion
   Guanine [extracellular space] => Guanine [cytosol]
   Note: PROTEIN_ASSOCIATION:

198. Biuret transport via diffusion
   Biuret [extracellular space] => Biuret [cytosol]
   Note: PROTEIN_ASSOCIATION:

199. Tyramine transport via diffusion
   Tyramine [extracellular space] => Tyramine [cytosol]
   Note: PROTEIN_ASSOCIATION:

200. Thymidine transport via diffusion
   Thymidine [extracellular space] => Thymidine [cytosol]
   Note: PROTEIN_ASSOCIATION:

201. Inosine transport via diffusion
   Inosine [extracellular space] => Inosine [cytosol]
   Note: PROTEIN_ASSOCIATION:

202. Urate transport via diffusion
   Urate [extracellular space] => Urate [cytosol]
   Note: PROTEIN_ASSOCIATION:

203. Histamine transport via diffusion
   Histamine [extracellular space] => Histamine [cytosol]
   Note: PROTEIN_ASSOCIATION:

204. D-aspartic acid transport via diffusion
   D-Aspartate [extracellular space] => D-Aspartate [cytosol]
   Note: PROTEIN_ASSOCIATION:

205. 5-Aminovaleric acid transport via diffusion
   5-Aminopentanoate [extracellular space] => 5-Aminopentanoate [cytosol]
   Note: PROTEIN_ASSOCIATION:

206. D-lysine transport via diffusion
   D-Lysine [extracellular space] => D-Lysine [cytosol]
   Note: PROTEIN_ASSOCIATION:

207. Ethylamine transport via diffusion
   Ethylamine [extracellular space] => Ethylamine [cytosol]
   Note: PROTEIN_ASSOCIATION:

208. N-Acetyl-D-Galactosamine transport via diffusion
   N-Acetyl-D-chondrosamine [extracellular space] => N-Acetyl-D-chondrosamine [cytosol]
   Note: PROTEIN_ASSOCIATION:

209. 6-Aminocaproic acid transport via diffusion
   Epsilcapramine [extracellular space] => Epsilcapramine [cytosol]
   Note: PROTEIN_ASSOCIATION:

210. Mannosamine transport via diffusion
   D-Mannosamine [extracellular space] => D-Mannosamine [cytosol]
   Note: PROTEIN_ASSOCIATION:

211. Phenylethylamine transport via diffusion
   Phenethylamine [extracellular space] => Phenethylamine [cytosol]
   Note: PROTEIN_ASSOCIATION:

212. Acetamide transport via diffusion
   Acetamide [extracellular space] => Acetamide [cytosol]
   Note: PROTEIN_ASSOCIATION:

213. Methane transport via diffusion
   Methane [extracellular space] <=> Methane [cytosol]
   Note: PROTEIN_ASSOCIATION:

214. ZN2t4
   H+ [extracellular space] + K+ [extracellular space] + Zn2+ [cytosol] <=> H+ [cytosol] + K+ [cytosol] + Zn2+ [extracellular space]
   Genes: smc04167
   Note: PROTEIN_ASSOCIATION:smc04167

215. Zinc-ABC transport, EC 3.A.1.15.-, 7.2.2.s
   ATP [cytosol] + H2O [cytosol] + Zn2+ [extracellular space] => H+ [cytosol] + ADP [cytosol] + Phosphate [cytosol] + Zn2+ [cytosol]
   Genes: smc04244 and smc04245 and smc04243
   Note: PROTEIN_ASSOCIATION:(znuC and znuA and znuB);PROTEIN_CLASS:TC-3.A.1.15

216. LYSt3r
   H+ [extracellular space] + L-Lysine [cytosol] <=> H+ [cytosol] + L-Lysine [extracellular space]
   Genes: smc01425
   Note: PROTEIN_ASSOCIATION:smc01425

217. L-lysine ABC transport, EC 3.6.3.21
   ATP [cytosol] + H2O [cytosol] + L-Lysine [extracellular space] => H+ [cytosol] + ADP [cytosol] + Phosphate [cytosol] + L-Lysine [cytosol]
   Genes: sma0104 and sma0105 and sma0106 and sma0108 and sma0110
   Note: PROTEIN_ASSOCIATION:(sma0104 and sma0105 and sma0106 and sma0108 and sma0110)

218. Manganese-ABC transport, EC 3.6.3.35, 3.A.1.15.-, 7.2.2.c
   ATP [cytosol] + H2O [cytosol] + Mn2+ [extracellular space] => H+ [cytosol] + ADP [cytosol] + Phosphate [cytosol] + Mn2+ [cytosol]
   Genes: smc02508 and smc02507 and smc02509 and smc02506
   Note: PROTEIN_ASSOCIATION:(sitB and sitC and sitA and sitD);PROTEIN_CLASS:3.A.1.15

219. manganese (Mn+2) transport out via proton antiport (periplasm)
   H+ [extracellular space] + Mn2+ [cytosol] <=> H+ [cytosol] + Mn2+ [extracellular space]
   Genes: smc02724
   Note: PROTEIN_ASSOCIATION:smc02724

220. manganese transport in via proton symport, EC 2.A.55.-.-
   H+ [extracellular space] + Mn2+ [extracellular space] => H+ [cytosol] + Mn2+ [cytosol]
   Genes: sma1115
   Note: PROTEIN_ASSOCIATION:sma1115;PROTEIN_CLASS:2.A.55

221. D-Ribose ABC transport, EC 3.6.3.17
   ATP [cytosol] + H2O [cytosol] + D-Ribose [extracellular space] => H+ [cytosol] + ADP [cytosol] + Phosphate [cytosol] + D-Ribose [cytosol]
   Genes: (smb20316 or smb21345 or smb20349) and (sma1421 or smb20017 or smb20507 or sma1998 or smb20855 or smb21344 or smb20718 or sma0270 or smb20351 or smb20503 or smb20673) and (smb20486 or smb20719 or smc02452 or smb20352 or sma0198 or smc02031 or sma1424 or smc03814 or sma0271 or smb20318 or smb20125 or sma1996 or smb20903 or smb20315 or smb20672 or smb20854 or smc02019 or smb20621 or smb20929 or smb21342)
   Note: PROTEIN_ASSOCIATION:((smb20316 or smb21345 or smb20349) and (sma1421 or smb20017 or araG or sma1998 or smb20855 or smb21344 or smb20718 or sma0270 or smb20351 or smb20503 or smb20673) and (smb20486 or smb20719 or smc02452 or smb20352 or sma0198 or smc02031 or sma1424 or smc03814 or sma0271 or smb20318 or smb20125 or sma1996 or smb20903 or smb20315 or smb20672 or smb20854 or smc02019 or smb20621 or smb20929 or smb21342));PROTEIN_CLASS:3.A.1.2

222. D-ribose transport out via ABC system, EC 3.A.1.2.-
   ATP [cytosol] + H2O [cytosol] + D-Ribose [cytosol] => H+ [cytosol] + ADP [cytosol] + Phosphate [cytosol] + D-Ribose [extracellular space]
   Genes: (smb20316 or smb21345 or smb20349) and (sma1421 or smb20017 or smb20507 or sma1998 or smb20855 or smb21344 or smb20718 or sma0270 or smb20351 or smb20503 or smb20673) and (smb20486 or smb20719 or smc02452 or smb20352 or sma0198 or smc02031 or sma1424 or smc03814 or sma0271 or smb20318 or smb20125 or sma1996 or smb20903 or smb20315 or smb20672 or smb20854 or smc02019 or smb20621 or smb20929 or smb21342)
   Note: PROTEIN_ASSOCIATION:((smb20316 or smb21345 or smb20349) and (sma1421 or smb20017 or araG or sma1998 or smb20855 or smb21344 or smb20718 or sma0270 or smb20351 or smb20503 or smb20673) and (smb20486 or smb20719 or smc02452 or smb20352 or sma0198 or smc02031 or sma1424 or smc03814 or sma0271 or smb20318 or smb20125 or sma1996 or smb20903 or smb20315 or smb20672 or smb20854 or smc02019 or smb20621 or smb20929 or smb21342));PROTEIN_CLASS:3.A.1.2

223. arginine/ornithine antiporter
   Ornithine [cytosol] + L-Arginine [extracellular space] <=> L-Arginine [cytosol] + Ornithine [extracellular space]
   Genes: sma1667 or sma1668
   Note: PROTEIN_ASSOCIATION:(arcD1 or arcD2)

224. L-ornithine ABC transport, EC 3.6.3.21
   ATP [cytosol] + H2O [cytosol] + Ornithine [extracellular space] => H+ [cytosol] + ADP [cytosol] + Phosphate [cytosol] + Ornithine [cytosol]
   Genes: smc02118 and smc02119 and smc02120 and smc02121
   Note: PROTEIN_ASSOCIATION:(aapJ and aapQ and aapM and aapP)

225. Copper transport via ABC system
   ATP [cytosol] + H2O [cytosol] + Cu2+ [extracellular space] => H+ [cytosol] + ADP [cytosol] + Phosphate [cytosol] + Cu2+ [cytosol]
   Genes: sma0621 or sma0771 or sma1163
   Note: PROTEIN_ASSOCIATION:(fixI2 or sma0771 or sma1163)

226. Copper export via ATPase, EC 3.6.3.-, 3.6.3.4, 3.A.3.-.-
   ATP [cytosol] + H2O [cytosol] + Cu2+ [cytosol] => H+ [cytosol] + ADP [cytosol] + Phosphate [cytosol] + Cu2+ [extracellular space]
   Genes: sma0621 or sma0771 or sma1163
   Note: PROTEIN_ASSOCIATION:(fixI2 or sma0771 or sma1163);PROTEIN_CLASS:3.A.3

227. cobalt transport in/out via permease (no H+)
   Co2+ [cytosol] <=> Co2+ [extracellular space]
   Genes: smc00874 or smc00399
   Note: PROTEIN_ASSOCIATION:(corA2 or corA1)

228. Cobalt ABC transport
   ATP [cytosol] + H2O [cytosol] + Co2+ [extracellular space] => H+ [cytosol] + ADP [cytosol] + Phosphate [cytosol] + Co2+ [cytosol]
   Genes: smb20056 and smb20057 and smb20058
   Note: PROTEIN_ASSOCIATION:(CbtJ and CbtK and CbtL)